AGORA2 Staphylococcus epidermidis NIHLM095: Starch and sucrose metabolism
Organism: Staphylococcus epidermidis NIHLM095
11 reactions and 3 genes.

1. Maltodextrin glucosidase (dextrin) (DEXTRINASE), EC 3.2.1.20
   Dextrin + 5 H2O -> 6 D-glucose  (cytosol)
   Genes: WP_002493582.1

2. beta-fructofuranosidase (FFSD), EC 3.2.1.26
   H2O + Sucrose 6-phosphate -> D-Fructose + D-Glucose 6-phosphate  (cytosol)

3. 3 phospho D glyceroyl phosphate alpha D glucose 1 phosphate 6 phosphotransferase (G16BPS)
   3-Phospho-D-glyceroyl phosphate + D-Glucose 1-phosphate <-> 3-Phospho-D-glycerate + Alpha-D-Glucose 1,6-bisphosphate  (cytosol)
   Genes: HMPREF9995_RS07550

4. Isomaltose 6-alpha-D-glucanohydrolase (ISOMALT), EC 3.2.1.10
   H2O + Isomaltose, Brachiose -> 2 D-glucose  (cytosol)
   Genes: WP_002493582.1

5. maltose-6-phosphate hydrolase (MALT6PH), EC 3.2.1.122
   H2O + Maltose 6-phosphate -> D-Glucose 6-phosphate + D-glucose  (cytosol)

6. Maltodextrin glucosidase (maltoheptaose) (MLTG5), EC 3.2.1.1
   H2O + maltoheptaose -> D-glucose + Maltohexaose  (cytosol)
   Genes: WP_002493582.1

7. Maltodextrin glucosidase (maltohexaose) (MLTG4), EC 3.2.1.1
   H2O + Maltohexaose -> D-glucose + maltopentaose  (cytosol)
   Genes: WP_002493582.1

8. Maltodextrin glucosidase (maltopentaose) (MLTG3), EC 3.2.1.1
   H2O + maltopentaose -> D-glucose + Maltotetraose  (cytosol)
   Genes: WP_002493582.1

9. Maltodextrin glucosidase (maltotetraose) (MLTG2), EC 3.2.1.1
   H2O + Maltotetraose -> D-glucose + maltotriose  (cytosol)
   Genes: WP_002493582.1

10. Maltodextrin Glucosidase (Maltotriose) (MLTG1), EC 3.2.1.20
   H2O + maltotriose -> D-glucose + Maltose  (cytosol)
   Genes: WP_002493582.1

11. Alpha-Glucosidase (MALT), EC 3.2.1.20
   H2O + Maltose -> 2 D-glucose  (cytosol)
   Genes: WP_002493582.1 or HMPREF9995_RS03945

Genes: WP_002493582.1, HMPREF9995_RS07550, HMPREF9995_RS03945